Lysine biosynthesis in an organism or community that the file does not name
Subsystem of SRR9205822.asm1 (Gibbons-Lab/2021_microbiome_course_data), a genome-scale metabolic model of an organism or community that the file does not name. It holds 7 reactions and 5 genes.
The model file names no subsystems; reactions are grouped by the subsystem or pathway that their identifiers have in BiGG, VMH, KEGG or MetaCyc, so a group may be only a fragment of its pathway.

1. Dihydrodipicolinate reductase (NADH) reversible (DHDPRx_r), EC 1.3.1.26
   2,3-Dihydrodipicolinate + H+ + NADH => NAD+ + 2,3,4,5-Tetrahydrodipicolinate  (cytosol)
   Genes: k141_93_55

2. L-2,3,4,5-tetrahydrodipicolinate N2-acetyltransferase (THPAT), EC 2.3.1.-, 2.3.1.89
   Acetyl-CoA + H2O + 2,3,4,5-Tetrahydrodipicolinate <=> CoA + N-Acetyl-L-2-amino-6-oxopimelate  (cytosol)
   Genes: k141_55_4 or k141_9_266

3. E N-acetyl-L,L-diaminopimelate aminotransferase (ADAPAT), EC 2.6.1.-
   L-Glutamate + N-Acetyl-L-2-amino-6-oxopimelate <=> 2-Oxoglutarate + N6-Acetyl-LL-2,6-diaminoheptanedioate  (cytosol)
   Genes: k141_95_243

4. AACT
   Acetyl-CoA + 2-Oxoglutarate + H2O + 2 H+ <=> CoA + 2 Hydroxybutane 1 2 4 tricarboxylate C7H7O7  (cytosol)
   Genes: k141_8_94

5. HCITI
   2 Hydroxybutane 1 2 4 tricarboxylate C7H7O7 <=> Homoisocitrate C7H7O7  (cytosol)

6. HICITD
   Homoisocitrate C7H7O7 + NAD+ <=> 2 Oxoadipate + CO2 + 3 H+ + NADH  (cytosol)
   Genes: k141_8_94

7. N-acetyl-L,L-diaminopimelate deacetylase (DAPDA), EC 3.5.1.47
   H2O + N6-Acetyl-LL-2,6-diaminoheptanedioate <=> LL-2,6-Diaminoheptanedioate + Acetate  (cytosol)

Genes: k141_8_94, k141_95_243, k141_93_55, k141_55_4, k141_9_266